Retinol metabolism in Streptococcus sp. 1643
Subsystem of 2576376.3 (emmamglass/PATHGENN), a genome-scale metabolic model of Streptococcus sp. 1643. It holds 3 reactions and 4 genes.
The model file names no subsystems; reactions are grouped by the subsystem or pathway that their identifiers have in BiGG, VMH, KEGG or MetaCyc, so a group may be only a fragment of its pathway.
Identifiers like dwd:DSCW_16050 are KEGG genes, often of other species, which seem to stand in for this genome's matching genes.

- Retinol + NAD <=> Retinal + NADH + H+ in the cytosol. Retinol Dehydrogenase (EC 1.1.1.1, 1.1.1.105), encoded by dwd:DSCW_16050 or ene:ENT_01630.
- NADP + Retinol <=> NADPH + H+ + Retinal in the cytosol. Retinol: Nadp+ Oxidoreductase (EC 1.1.1.-, 1.1.1.300), encoded by atm:ANT_25440 or kak:Kalk_16770.
- 9-cis-Retinol + NADP <=> 9-cis-Retinal + NADPH + H+ in the cytosol. rxn11894 (EC 1.1.1.-), encoded by atm:ANT_25440 or kak:Kalk_16770.

Genes: dwd:DSCW_16050, ene:ENT_01630, atm:ANT_25440, kak:Kalk_16770